MCF7_ecModel (SysBioChalmers/EnzymeConstrained_humanModels): Protein assembly
Organism: Homo sapiens
3 reactions and 1 gene.

- 975 ATP + 28 glycyl-tRNA(gly) + 1300 H2O + 38 L-alanyl-tRNA(ala) + 23 L-arginyl-tRNA(arg) + 5 L-asparaginyl-tRNA(asn) + 14 L-aspartyl-tRNA(asp) + 6 L-cysteinyl-tRNA(cys) + 7 L-glutaminyl-tRNA(gln) + 15 L-glutamyl-tRNA(glu) + 10 L-histidyl-tRNA(his) + 6 L-isoleucyl-tRNA(ile) + 37 L-leucyl-tRNA(leu) + 14 L-lysyl-tRNA(lys) + 14 L-methionyl-tRNA(met) + 10 L-phenylalanyl-tRNA(phe) + 26 L-prolyl-tRNA(pro) + 25 L-seryl-tRNA(ser) + 10 L-threonyl-tRNA(thr) + 3 L-tryptophanyl-tRNA(trp) + 14 L-tyrosyl-tRNA(tyr) + 20 L-valyl-tRNA(val) → 975 ADP + apocytochrome-C + 975 Pi + 38 tRNA(ala) + 23 tRNA(arg) + 5 tRNA(asn) + 14 tRNA(asp) + 6 tRNA(cys) + 7 tRNA(gln) + 15 tRNA(glu) + 28 tRNA(gly) + 10 tRNA(his) + 6 tRNA(ile) + 37 tRNA(leu) + 14 tRNA(lys) + 14 tRNA(met) + 10 tRNA(phe) + 26 tRNA(pro) + 25 tRNA(ser) + 10 tRNA(thr) + 3 tRNA(trp) + 14 tRNA(tyr) + 20 tRNA(val) in the cytosol. HMR_5171, no gene assigned.
- 1050 ATP + 18 glycyl-tRNA(gly) + 1400 H2O + 22 L-alanyl-tRNA(ala) + 12 L-arginyl-tRNA(arg) + 12 L-asparaginyl-tRNA(asn) + 26 L-aspartyl-tRNA(asp) + 6 L-cysteinyl-tRNA(cys) + 14 L-glutaminyl-tRNA(gln) + 15 L-glutamyl-tRNA(glu) + 9 L-histidyl-tRNA(his) + 12 L-isoleucyl-tRNA(ile) + 39 L-leucyl-tRNA(leu) + 18 L-lysyl-tRNA(lys) + 8 L-methionyl-tRNA(met) + 20 L-phenylalanyl-tRNA(phe) + 15 L-prolyl-tRNA(pro) + 31 L-seryl-tRNA(ser) + 25 L-threonyl-tRNA(thr) + 7 L-tryptophanyl-tRNA(trp) + 13 L-tyrosyl-tRNA(tyr) + 28 L-valyl-tRNA(val) → 1050 ADP + glycogenin + 1050 Pi + 22 tRNA(ala) + 12 tRNA(arg) + 12 tRNA(asn) + 26 tRNA(asp) + 6 tRNA(cys) + 14 tRNA(gln) + 15 tRNA(glu) + 18 tRNA(gly) + 9 tRNA(his) + 12 tRNA(ile) + 39 tRNA(leu) + 18 tRNA(lys) + 8 tRNA(met) + 20 tRNA(phe) + 15 tRNA(pro) + 31 tRNA(ser) + 25 tRNA(thr) + 7 tRNA(trp) + 13 tRNA(tyr) + 28 tRNA(val) in the cytosol. HMR_5172, no gene assigned.
- 801 ATP [cytosol] + 11 glycyl-tRNA(gly) [cytosol] + 1068 H2O [cytosol] + 23 L-alanyl-tRNA(ala) [cytosol] + 17 L-arginyl-tRNA(arg) [cytosol] + 5 L-asparaginyl-tRNA(asn) [cytosol] + 16 L-aspartyl-tRNA(asp) [cytosol] + 19 L-glutaminyl-tRNA(gln) [cytosol] + 30 L-glutamyl-tRNA(glu) [cytosol] + 6 L-histidyl-tRNA(his) [cytosol] + 41 L-leucyl-tRNA(leu) [cytosol] + 22 L-lysyl-tRNA(lys) [cytosol] + 4 L-methionyl-tRNA(met) [cytosol] + 8 L-phenylalanyl-tRNA(phe) [cytosol] + 10 L-prolyl-tRNA(pro) [cytosol] + 16 L-seryl-tRNA(ser) [cytosol] + 12 L-threonyl-tRNA(thr) [cytosol] + 5 L-tryptophanyl-tRNA(trp) [cytosol] + 7 L-tyrosyl-tRNA(tyr) [cytosol] + 15 L-valyl-tRNA(val) [cytosol] + 0.0496032 prot_P13497 [extracellular] → 801 ADP [cytosol] + apoA1 [cytosol] + 801 Pi [cytosol] + 23 tRNA(ala) [cytosol] + 17 tRNA(arg) [cytosol] + 5 tRNA(asn) [cytosol] + 16 tRNA(asp) [cytosol] + 19 tRNA(gln) [cytosol] + 30 tRNA(glu) [cytosol] + 11 tRNA(gly) [cytosol] + 6 tRNA(his) [cytosol] + 41 tRNA(leu) [cytosol] + 22 tRNA(lys) [cytosol] + 4 tRNA(met) [cytosol] + 8 tRNA(phe) [cytosol] + 10 tRNA(pro) [cytosol] + 16 tRNA(ser) [cytosol] + 12 tRNA(thr) [cytosol] + 5 tRNA(trp) [cytosol] + 7 tRNA(tyr) [cytosol] + 15 tRNA(val) [cytosol]. (No1), encoded by BMP1.